BA (cumbof/muODE): pyruvate fermentation to ethanol III
Organism: an organism or community that the file does not name
20 reactions and 5 genes.

1. Ethanol:NAD+ oxidoreductase (rxn00543_c0), EC 1.1.1.1
   NAD + Ethanol <-> H+ + NADH + Acetaldehyde  (cytosol)
   Genes: AP009256_1_330 or AP009256_1_414
   KEGG R00754; MetaNetX MNXR95725

2. acetaldehyde:NAD+ oxidoreductase (CoA-acetylating) (rxn00171_c0), EC 1.2.1.10
   NAD + CoA + Acetaldehyde <-> H+ + NADH + Acetyl-CoA  (cytosol)
   Genes: AP009256_1_330
   KEGG R00228; MetaNetX MNXR95210

3. Glycerol:NAD+ oxidoreductase (rxn00763_c0), EC 1.1.1.1
   NAD + Glycerol <-> H+ + NADH + D-Glyceraldehyde  (cytosol)
   Genes: AP009256_1_1184 or AP009256_1_1451 or AP009256_1_330 or AP009256_1_414 or AP009256_1_906
   KEGG R01036; MetaNetX MNXR95709

4. butanal:NAD+ oxidoreductase (CoA-acylating) (rxn00869_c0), EC 1.2.1.10
   NAD + CoA + Butanal <-> H+ + NADH + Butyryl-CoA  (cytosol)
   Genes: AP009256_1_330
   KEGG R01172; MetaNetX MNXR96320

5. Retinol:NAD+ oxidoreductase (rxn01530_c0), EC 1.1.1.1
   NAD + Retinol <-> H+ + NADH + Retinal  (cytosol)
   Genes: AP009256_1_330 or AP009256_1_414
   KEGG R02124; MetaNetX MNXR103439

6. (R)-Mevalonate:NAD+ oxidoreductase (rxn01608_c0), EC 1.1.1.1
   NADH + Mevaldate -> NAD + Mevalonic acid  (cytosol)
   Genes: AP009256_1_330 or AP009256_1_414
   KEGG R02246; MetaNetX MNXR107403

7. Propane-1,3-diol:NAD+ 1-oxidoreductase (rxn01710_c0), EC 1.1.1.1
   H+ + NADH + Propanal <-> NAD + Optal  (cytosol)
   Genes: AP009256_1_330 or AP009256_1_414
   KEGG R02377; MetaNetX MNXR95727

8. Phenylethylalcohol:NAD+ oxidoreductase (rxn01902_c0), EC 1.1.1.1
   NAD + 2-phenylethanol <-> H+ + NADH + alpha-Tolualdehyde  (cytosol)
   Genes: AP009256_1_330 or AP009256_1_414
   KEGG R02611; MetaNetX MNXR95722

9. 4-Hydroxyphenylethanol:NAD+ oxidoreductase (rxn02996_c0), EC 1.1.1.1
   NAD + Tyrosol <-> H+ + NADH + 4-Hydroxyphenylacetaldehyde  (cytosol)
   Genes: AP009256_1_330 or AP009256_1_414
   KEGG R04304; MetaNetX MNXR108795

10. rxn03282 (rxn03282_c0), EC 1.1.1.1
   NAD + 5beta-Cholestane-3alpha,7alpha,26-triol <-> H+ + NADH + 3alpha,7alpha-Dihydroxy-5beta-cholestan-26-al  (cytosol)
   Genes: AP009256_1_330 or AP009256_1_414
   KEGG R04805; MetaNetX MNXR109129

11. 3,4-Dihydroxyphenylethyleneglycol:NAD+ oxidoreductase (rxn03333_c0), EC 1.1.1.1
   NAD + 3,4-Dihydroxyphenylethyleneglycol <-> H+ + NADH + 3,4-Dihydroxymandelaldehyde  (cytosol)
   Genes: AP009256_1_330 or AP009256_1_414
   KEGG R04880; MetaNetX MNXR94833

12. 3-Methylbutanol:NAD(P) oxidoreductase (rxn03955_c0), EC 1.1.1.1
   NAD + Isoamyl alcohol <-> H+ + NADH + 3-Methylbutanal  (cytosol)
   Genes: AP009256_1_330 or AP009256_1_414
   MetaNetX MNXR95720

13. 1-hydroxymethylnaphthalene:NAD+ oxidoreductase (rxn04726_c0), EC 1.1.1.1
   NAD + 1-Naphthalenemethanol <-> H+ + NADH + 1-Naphthaldehyde  (cytosol)
   Genes: AP009256_1_330 or AP009256_1_414
   KEGG R06917; MetaNetX MNXR110642

14. (2-naphthyl)methanol:NAD+ oxidoreductase (rxn04736_c0), EC 1.1.1.1
   NAD + (2-Naphthyl)methanol <-> H+ + NADH + 2-Naphthaldehyde  (cytosol)
   Genes: AP009256_1_330 or AP009256_1_414
   KEGG R06927; MetaNetX MNXR110652

15. Trichloroethanol:NAD+ oxidoreductase (rxn04908_c0), EC 1.1.1.1
   H+ + NADH + Chloral hydrate -> H2O + NAD + Trichloroethanol  (cytosol)
   Genes: AP009256_1_330 or AP009256_1_414
   KEGG R07105; MetaNetX MNXR110813

16. alcophosphamide:NAD+ oxidoreductase (rxn11809_c0), EC 1.1.1.1
   H+ + NADH + Aldophosphamide <-> NAD + Alcophosphamide  (cytosol)
   Genes: AP009256_1_330 or AP009256_1_414
   KEGG R08281; MetaNetX MNXR111836

17. 2-phenyl-1,3-propanediol monocarbamate:NAD+ oxidoreductase (rxn11834_c0), EC 1.1.1.1
   NAD + 2-Phenyl-1,3-propanediol monocarbamate <-> H+ + NADH + 3-Carbamoyl-2-phenylpropionaldehyde  (cytosol)
   Genes: AP009256_1_330 or AP009256_1_414
   KEGG R08306; MetaNetX MNXR111858

18. 4-hydroxy-5-phenyltetrahydro-1,3-oxazin-2-one:NAD+ oxidoreductase (rxn11838_c0), EC 1.1.1.1
   NAD + 4-Hydroxy-5-phenyltetrahydro-1,3-oxazin-2-one <-> H+ + NADH + 5-Phenyl-1,3-oxazinane-2,4-dione  (cytosol)
   Genes: AP009256_1_330 or AP009256_1_414
   KEGG R08310; MetaNetX MNXR111862

19. trans-3-Chloro-2-propene-1-ol:NAD+ oxidoreductase (rxn14054_c0), EC 1.1.1.1
   NAD + trans-3-Chloro-2-propene-1-ol <-> H+ + NADH + 3-Chloroallyl aldehyde  (cytosol)
   Genes: AP009256_1_330 or AP009256_1_414
   KEGG R05233; MetaNetX MNXR109409

20. cis-3-Chloro-2-propene-1-ol:NAD+ oxidoreductase (rxn14089_c0), EC 1.1.1.1
   NAD + cis-3-Chloro-2-propene-1-ol <-> H+ + NADH + cis-3-Chloroallyl aldehyde  (cytosol)
   Genes: AP009256_1_330 or AP009256_1_414
   KEGG R05234; MetaNetX MNXR109410

Genes: AP009256_1_330, AP009256_1_414, AP009256_1_1184, AP009256_1_1451, AP009256_1_906